Folate metabolism in Staphylococcus aureus M0460
Subsystem of AGORA2 Staphylococcus aureus M0460, a genome-scale metabolic model of Staphylococcus aureus M0460, version 2.01. It holds 24 reactions and 18 genes.

- chorismate + L-glutamine -> 4-amino-4-deoxychorismate + L-glutamate in the cytosol. 4-amino-4-deoxychorismate synthase (EC 2.6.1.85), encoded by 1224932.3.195_21.peg or 1224932.3.196_22.peg.
- 4-amino-4-deoxychorismate -> 4-Aminobenzoate + H+ + Pyruvate in the cytosol. 4-aminobenzoate synthase (EC 4.1.3.38), encoded by 1224932.3.196_22.peg or 1224932.3.197.peg.
- 2-Amino-4-hydroxy-6-hydroxymethyl-7,8-dihydropteridine + 4-Aminobenzoate -> Dihydropteroate + H2O in the cytosol. dihydropteroate synthase (EC 2.5.1.15), encoded by B965_RS17475.
- ATP + Dihydropteroate + L-glutamate -> ADP + 7,8-Dihydrofolate + H+ + phosphate in the cytosol. dihydrofolate synthase (EC 6.3.2.12), encoded by 1224932.3.1096_11_19.peg.
- 7,8-Dihydrofolate + NADP+ <-> Folate + NADPH in the cytosol. dihydrofolate reductase (EC 1.5.1.3), encoded by B965_RS08375.
- 7,8-Dihydrofolate + H+ + NADPH <-> NADP+ + 5,6,7,8-Tetrahydrofolate in the cytosol. Dihydrofolate Reductase (EC 1.5.1.3), encoded by 1224932.3.860_12.peg.
- ATP + L-glutamate + 5,6,7,8-Tetrahydrofolate -> ADP + H+ + phosphate + Tetrahydrofolyl-[Glu](2) in the cytosol. TetrahydrofolateL-glutamate gamma-ligase (ADP-forming) (EC 6.3.2.17), encoded by 1224932.3.1096_11_19.peg.
- ATP + Formate + 5,6,7,8-Tetrahydrofolate -> 10-Formyltetrahydrofolate + ADP + phosphate in the cytosol. Formate-Tetrahydrofolate Ligase (EC 6.3.2.17), encoded by B965_RS09850.
- 10-Formyltetrahydrofolate + ATP + 4 L-glutamate -> 10-formyltetrahydrofolate-[Glu](5) + ADP + 3 H2O + H+ + phosphate in the cytosol. Folylpolyglutamate Synthetase (10Fthf) (EC 6.3.2.17), encoded by B965_RS09515 and B965_RS09515.
- H2O + 5,10-Methenyltetrahydrofolate <-> 10-Formyltetrahydrofolate + H+ in the cytosol. Methenyltetrahydrofolate Cyclohydrolase (EC 3.5.4.9), encoded by B965_RS09850 or (B965_RS06560 and B965_RS06560).
- 2-Amino-4-hydroxy-6-hydroxymethyl-7,8-dihydropteridine diphosphate + 4-Aminobenzoate -> Dihydropteroate + Diphosphate in the cytosol. dihydropteroate synthase (EC 2.5.1.15), encoded by 1224932.3.2666.peg.
- 7,8-dihydroneopterin 3-triphosphate(4-) + 3 H2O -> Dihydroneopterin + 2 H+ + 3 phosphate in the cytosol. alkaline phosphatase (Dihydroneopterin) (EC 3.1.3.1), encoded by B965_RS14670.
- Dihydroneopterin -> 2-Amino-4-hydroxy-6-hydroxymethyl-7,8-dihydropteridine + glycolaldehyde in the cytosol. dihydroneopterin aldolase (EC 4.1.2.25), encoded by 1224932.3.2667_7.peg.
- 2-Amino-4-hydroxy-6-hydroxymethyl-7,8-dihydropteridine + ATP -> 2-Amino-4-hydroxy-6-hydroxymethyl-7,8-dihydropteridine diphosphate + AMP + H+ in the cytosol. 2-amino-4-hydroxy-6-hydroxymethyldihydropteridine diphosphokinase (EC 2.7.6.3), encoded by 1224932.3.2668.peg.
- meso-2,6-Diaminoheptanedioate + H2O + NADP+ <-> H+ + L-2-Amino-6-oxopimelate + NADPH + Ammonium in the cytosol. Meso-diaminopimelate D-dehydrogenase (EC 1.4.1.16), encoded by 1224932.3.835.peg.
- 7,8-dihydroneopterin 3-triphosphate(4-) + H2O -> Dihydroneopterin monophosphate + H+ + Diphosphate in the cytosol. Dihydroneopterin triphosphate pyrophosphatase (EC 3.6.1.-), no gene assigned.
- Dihydroneopterin monophosphate + H2O -> Dihydroneopterin + phosphate in the cytosol. Dihydroneopterin monophosphate dephosphorylase (EC 3.6.1.-), no gene assigned.
- 5-formyltetrahydrofolate(2-) + ATP -> ADP + 5,10-Methenyltetrahydrofolate + phosphate in the cytosol. 5-Formethyltetrahydrofolate Cyclo-Ligase (EC 6.3.3.2), encoded by B965_RS08965.
- 5,10-Methylenetetrahydrofolate + NADP+ <-> 5,10-Methenyltetrahydrofolate + NADPH in the cytosol. Methylenetetrahydrofolate Dehydrogenase (NADP) (EC 1.5.1.5), encoded by B965_RS06560 and B965_RS06560.
- 5-Methyltetrahydrofolate + NADP+ <-> 2 H+ + 5,10-Methylenetetrahydrofolate + NADPH in the cytosol. methylenetetrahydrofolate reductase NADPH2 (EC 1.5.1.20), encoded by B965_RS16810.
- GTP + H2O -> Formamidopyrimidine nucleoside triphosphate in the cytosol. GTP 7, 8-8, 9-Dihydrolase (EC 3.5.4.16), encoded by B965_RS04335.
- Formamidopyrimidine nucleoside triphosphate + H2O -> 2,5-Diaminopyrimidine nucleoside triphosphate + Formate + H+ in the cytosol. Formamidopyrimidine Nucleoside Triphosphate 7, 8-8, 9-Dihydrolase (EC 3.5.4.16), encoded by B965_RS04335.
- 2,5-Diaminopyrimidine nucleoside triphosphate -> 2,5-Diamino-6-(5-triphosphoryl-3,4-trihydroxy-2-oxopentyl)- amino-4-oxopyrimidine in the cytosol. GTP 7, 8-8, 9-Dihydrolase (EC 3.5.4.16), encoded by B965_RS04335.
- 7,8-dihydroneopterin 3-triphosphate(4-) + H2O -> 2,5-Diamino-6-(5-triphosphoryl-3,4-trihydroxy-2-oxopentyl)- amino-4-oxopyrimidine in the cytosol. 2-Amino-4-Hydroxy-6- (Erythro-1, 2, 3-Trihydroxypropyl) Dihydropteridine Triphosphate 7, 8-8, 9-Dihydrolase (EC 3.5.4.16), encoded by B965_RS04335.

Genes: 1224932.3.196_22.peg, 1224932.3.197.peg, 1224932.3.195_21.peg, B965_RS14670, 1224932.3.835.peg, B965_RS08375, 1224932.3.860_12.peg, 1224932.3.1096_11_19.peg, 1224932.3.2667_7.peg, B965_RS17475, 1224932.3.2666.peg, B965_RS09515, B965_RS08965, B965_RS09850, 1224932.3.2668.peg, B965_RS16810, B965_RS06560, B965_RS04335